One subsystem of iBova (maureencarey/paradigm), a genome-scale metabolic model of an organism or community that the file does not name: 21 reactions and 2 genes.
The model file names no subsystems; reactions are grouped by the subsystem or pathway that their identifiers have in BiGG, VMH, KEGG or MetaCyc, so a group may be only a fragment of its pathway.

reaction | equation | compartment | EC | gene rule | PMID
Alanyl-tRNA synthetase | L-Alanine + ATP + TRNA(Ala) → L-Alanyl-tRNA(Ala) + AMP + Diphosphate | cytoplasm | 6.1.1.7 | - | -
Arginyl-tRNA synthetase | L-Arginine + ATP + TRNA(Arg) → AMP + L-Arginyl-tRNA(Arg) + Diphosphate | cytoplasm | 6.1.1.19 | - | -
Aspartyl-tRNA synthetase | L-Aspartate + ATP + TRNA(Asp) → AMP + L-Aspartyl-tRNA(Asp) + Diphosphate | cytoplasm | 6.1.1.23, 6.1.1.12 | - | -
Lysyl-tRNA synthetase | ATP + L-Lysine + TRNA(Lys) → AMP + L-Lysine-tRNA (Lys) + Diphosphate | cytoplasm | 6.1.1.6 | - | -
Valyl-tRNA synthetase | ATP + TRNA(Val) + L-Valine → AMP + Diphosphate + L-Valyl-tRNA(Val) | cytoplasm | 6.1.1.9 | - | -
Phenylalanyl-tRNA synthetase | ATP + L-Phenylalanine + TRNA(Phe) → AMP + L-Phenylalanyl-tRNA(Phe) + Diphosphate | cytoplasm | 6.1.1.20 | - | -
Cysteinyl-tRNA synthetase | ATP + L-Cysteine + TRNA(Cys) → AMP + L-Cysteinyl-tRNA(Cys) + Diphosphate | cytoplasm | 6.1.1.16, 6.1.1.15 | - | -
Leucyl-tRNA synthetase | ATP + L-Leucine + TRNA(Leu) → AMP + L-Leucyl-tRNA(Leu) + Diphosphate | cytoplasm | 6.1.1.4 | - | -
Methionyl-tRNA synthetase | ATP + L-Methionine + TRNA(Met) → AMP + L-Methionyl-tRNA (Met) + Diphosphate | cytoplasm | 6.1.1.10 | - | -
Threonyl-tRNA synthetase | ATP + L-Threonine + TRNA(Thr) → AMP + Diphosphate + L-Threonyl-tRNA(Thr) | cytoplasm | 6.1.1.3 | - | -
Tryptophanyl-tRNA synthetase | ATP + TRNA(Trp) + L-Tryptophan → AMP + Diphosphate + L-Tryptophanyl-tRNA(Trp) | cytoplasm | 6.1.1.2 | - | -
Asparaginyl-tRNA synthetase | L-Asparagine + ATP + TRNA Asn → AMP + L-Asparaginyl-tRNA(Asn) + Diphosphate | cytoplasm | 6.1.1.22 | - | -
Glutaminyl-tRNA synthetase | ATP + L-Glutamine + TRNA(Gln) → AMP + L-Glutaminyl-tRNA(Gln) + Diphosphate | cytoplasm | 6.1.1.18 | - | -
Glycyl-tRNA synthetase | ATP + Glycine + TRNA(Gly) → AMP + Glycyl-tRNA(Gly) + Diphosphate | cytoplasm | 6.1.1.14 | - | -
Histidyl-tRNA synthetase | ATP + L-Histidine + TRNA(His) → AMP + L-Histidyl-tRNA(His) + Diphosphate | cytoplasm | 6.1.1.21 | - | -
Isoleucyl-tRNA synthetase | ATP + L-Isoleucine + TRNA(Ile) → AMP + L-Isoleucyl-tRNA(Ile) + Diphosphate | cytoplasm | 6.1.1.5 | - | -
Prolyl-tRNA synthetase | ATP + L-Proline + TRNA(Pro) → AMP + Diphosphate + L-Prolyl-tRNA(Pro) | cytoplasm | 6.1.1.15 | - | -
Seryl-tRNA synthetase | ATP + L-Serine + TRNA(Ser) → AMP + Diphosphate + L-Seryl-tRNA(Ser) | cytoplasm | 6.1.1.11 | - | -
Tyrosyl-tRNA synthetase | ATP + TRNA(Tyr) + L-Tyrosine → AMP + Diphosphate + L-Tyrosyl-tRNA(Tyr) | cytoplasm | 6.1.1.1 | - | -
Asparaginyl tRNA synthetase | L-Asparagine + ATP + TRNA Asn → AMP + L-Asparaginyl-tRNA(Asn) + H+ + Diphosphate | cytoplasm | 6.1.1.22 | BOVATA_019290 or BOVATA_025660 | -
Seryl-tRNA synthetase (selenocystein) | ATP + L-Serine + TRNA(SeCys) → AMP + Diphosphate + L-Seryl-tRNA(Sec) | cytoplasm | 6.1.1.11 | - | -

Subsystem: tRNA charging